Propanoate metabolism in Streptococcus agalactiae LMG 15085
Subsystem of AGORA2 Streptococcus agalactiae LMG 15085, a genome-scale metabolic model of Streptococcus agalactiae LMG 15085, version 2.01. It holds 10 reactions and 18 genes.

1. 2-Hydroxybutyrate:NAD+ Oxidoreductase (2HBO), EC 1.1.1.27
   2-Hydroxybutyrate + NAD+ ⇌ 2-Oxobutanoate + H+ + NADH  (cytosol)
   Genes: SAG0084_RS117545 or WP_000197055.1 or SAG0084_RS111670 or QOR44_RS04470 [WP_000127487.1]

2. 2-Oxobutanoate formate lyase (OBTFL), EC 2.3.1.54
   2-Oxobutanoate + CoA → Formate + Propanoyl-CoA  (cytosol)
   Genes: SAG0084_RS118665 or SAG0084_RS113295

3. Propanoyl-CoA:acetyl-CoA C-acyltransferase (PPCOACAT)
   choloyl-CoA(4-) + Propanoyl-CoA ⇌ 3alpha,7alpha,12alpha-trihydroxy-24-oxo-5beta-cholestan-26-oyl-CoA(4-) + CoA  (cytosol)
   Genes: WP_000136503.1

4. Phosphate acetyltransferase (PTA2), EC 2.3.1.8
   phosphate + Propanoyl-CoA → CoA + Propanoyl phosphate  (cytosol)
   Genes: SAG0084_RS110990 or WP_032456148.1

5. Propionate kinase (PPAKr), EC 2.7.2.1
   ADP + Propanoyl phosphate ⇌ ATP + Propionate  (cytosol)
   Genes: WP_000047534.1 or SAG0084_RS114310

6. S 2 Methyl 3 oxopropanoyl CoA pyruvate carboxyltransferase (PYRCT)
   (S)-methylmalonyl-CoA(5-) + Pyruvate ⇌ Oxaloacetate + Propanoyl-CoA  (cytosol)
   Genes: WP_001016469.1 or SAG0084_RS111205

7. Malonyl CoA pyruvate carboxytransferase (MALCOAPYRCT)
   Malonyl-CoA + Pyruvate ⇌ Acetyl-CoA + Oxaloacetate  (cytosol)
   Genes: SAG0084_RS111205 or WP_001016469.1

8. Acetoacetyl Coenzyme A:Acetate Coa-Transferase (AACOAT), EC 6.2.1.16
   Acetoacetate + ATP + CoA → Acetoacetyl-CoA + AMP + Diphosphate  (cytosol)
   Genes: (SAG0084_RS117170 or WP_000894041.1) and unknown gene

9. ATP:branched-chain-fatty-acid 1-phosphotransferase (BFAPT)
   ATP + H+ + Isobutyrate, 2-Methylpropanoate ⇌ 2-Methylpropanoyl phosphate + ADP  (cytosol)
   Genes: WP_000869689.1

10. 3-Oxopropanoate:NADP+ oxidoreductase (decarboxylating, CoA-acetylating) (MMSAD5)
   CoA + 3-oxopropanoate + NADP+ ⇌ H+ + Malonyl-CoA + NADPH  (cytosol)
   Genes: WP_000542446.1 or SAG0084_RS111170

Genes: SAG0084_RS117545, WP_000197055.1, SAG0084_RS111670, QOR44_RS04470, SAG0084_RS117170, WP_000894041.1, WP_000869689.1, SAG0084_RS111205, WP_001016469.1, WP_000542446.1, SAG0084_RS111170, SAG0084_RS118665, SAG0084_RS113295, WP_000047534.1, SAG0084_RS114310, WP_000136503.1, SAG0084_RS110990, WP_032456148.1